FuL1_transposed_filled_constrained (YahyaFarooqi/AntiGEM): Pentose phosphate pathway
Organism: Bacillus subtilis subsp. subtilis str. 168
7 reactions and 5 genes.
The model file names no subsystems; reactions are grouped by the subsystem or pathway that their identifiers have in BiGG, VMH, KEGG or MetaCyc, so a group may be only a fragment of its pathway.

1. Glucose 6-phosphate dehydrogenase (G6PDH2r), EC 1.1.1.363, 1.1.1.49
   D-Glucose 6-phosphate + NADP+ => 6-phospho-D-glucono-1,5-lactone + H+ + NADPH  (cytosol)
   Genes: zwf [BSU23850]

2. 6-phosphogluconolactonase (PGL), EC 3.1.1.31
   6-phospho-D-glucono-1,5-lactone + H2O => 6-Phospho-D-gluconate + H+  (cytosol)

3. Phosphogluconate dehydrogenase (GND), EC 1.1.1.44, 1.1.1.351
   6-Phospho-D-gluconate + NADP+ => CO2 + NADPH + D-Ribulose 5-phosphate  (cytosol)
   Genes: gndA [BSU23860]

4. Ribose-5-phosphate isomerase (RPI), EC 5.3.1.6
   D-Ribulose 5-phosphate => Alpha-D-Ribose 5-phosphate  (cytosol)
   Genes: rpiB [BSU36920]

5. Transketolase (TKT1), EC 2.2.1.1
   Alpha-D-Ribose 5-phosphate + D-Xylulose 5-phosphate => Glyceraldehyde 3-phosphate + Sedoheptulose 7-phosphate  (cytosol)
   Genes: tktA [BSU17890]

6. Transaldolase (TALA), EC 2.2.1.2
   Glyceraldehyde 3-phosphate + Sedoheptulose 7-phosphate => D-Erythrose 4-phosphate + D-Fructose 6-phosphate  (cytosol)
   Genes: tal [BSU37110]

7. Transketolase (TKT2), EC 2.2.1.1
   D-Fructose 6-phosphate + Glyceraldehyde 3-phosphate => D-Erythrose 4-phosphate + D-Xylulose 5-phosphate  (cytosol)
   Genes: tktA [BSU17890]

Genes: zwf, rpiB, tal, tktA, gndA